beta-D-glucuronide and D-glucuronate degradation in an organism or community that the file does not name
Subsystem of LF82 (PaulineGHG/aucomana), a genome-scale metabolic model of an organism or community that the file does not name. It holds 3 reactions and 2 genes.

1. Beta-glucuronidase (BETA-GLUCURONID-RXN)
   a β-D-glucuronoside + H2O → D-glucopyranuronate + an alcohol  (cytosol)
   Genes: LF82_2368

2. RXN-14693
   D-glucopyranuronate ⇌ aldehydo-D-glucuronate  (cytosol)

3. Uronate isomerase (GLUCUROISOM-RXN)
   aldehydo-D-glucuronate ⇌ D-fructuronate  (cytosol)
   Genes: LF82_2402